A KEGG organism pathway
Organism: Actinomyces sp. HMT897 (Prokaryotes > Bacteria > Actinomycetota > Actinomyces)
Genes are placed on KEGG's reference pathway by orthology. The organism may not use every step.
Only part of this genome's gene assignments is listed here.

Reactions:
* Nicotinate D-ribonucleotide <=> Deamino-NAD+. ATP + Nicotinate D-ribonucleotide <=> Diphosphate + Deamino-NAD+ (R03005, EC 2.7.7.18). Catalysed by nicotinate-nucleotide adenylyltransferase: JJJ15_02085.
* Deamino-NAD+ => NAD+. ATP + Deamino-NAD+ + L-Glutamine + H2O <=> AMP + Diphosphate + NAD+ + L-Glutamate (R00257, EC 6.3.5.1). Catalysed by NAD+ synthase (glutamine-hydrolysing): JJJ15_06205.
* Succinate semialdehyde => Succinate. Succinate semialdehyde + NAD+ + H2O <=> Succinate + NADH + H+ (R00713, EC 1.2.1.16). Catalysed by succinate-semialdehyde dehydrogenase / glutarate-semialdehyde dehydrogenase: JJJ15_12265.
* Succinate semialdehyde => Succinate. Succinate semialdehyde + NADP+ + H2O <=> Succinate + NADPH + H+ (R00714, EC 1.2.1.16, 1.2.1.79). Catalysed by succinate-semialdehyde dehydrogenase / glutarate-semialdehyde dehydrogenase: JJJ15_12265.
* Nicotinate D-ribonucleotide <=> Nicotinate. Nicotinate D-ribonucleotide + Diphosphate + ADP + Orthophosphate <=> Nicotinate + 5-Phospho-alpha-D-ribose 1-diphosphate + ATP + H2O + H+ (R01724, EC 6.3.4.21). Catalysed by nicotinate phosphoribosyltransferase: JJJ15_11075.
* Nicotinate D-ribonucleoside <=> Nicotinate. Nicotinate D-ribonucleoside + Orthophosphate <=> Nicotinate + alpha-D-Ribose 1-phosphate + H+ (R02295, EC 2.4.2.1). Catalysed by purine-nucleoside phosphorylase: JJJ15_03440, JJJ15_06005; purine-nucleoside phosphorylase: JJJ15_01780.
* Deamino-NAD+ => Nicotinate D-ribonucleotide. Deamino-NAD+ + H2O <=> AMP + Nicotinate D-ribonucleotide (R03004, EC 3.6.1.22). Catalysed by NAD+ diphosphatase: nudC (JJJ15_09725).
* Nicotinamide => Nicotinate. Nicotinamide + H2O <=> Nicotinate + Ammonia (R01268, EC 3.5.1.19). Catalysed by nicotinamidase/pyrazinamidase: JJJ15_05885.
* NAD+ => Nicotinamide D-ribonucleotide. NAD+ + H2O <=> AMP + Nicotinamide D-ribonucleotide (R00103, EC 3.6.1.22). Catalysed by NAD+ diphosphatase: nudC.
* Nicotinamide D-ribonucleotide <=> NAD+. ATP + Nicotinamide D-ribonucleotide <=> Diphosphate + NAD+ (R00137, EC 2.7.7.18). Catalysed by nicotinate-nucleotide adenylyltransferase: JJJ15_02085.
* NAD+ => NADP+. ATP + NAD+ <=> ADP + NADP+ (R00104, EC 2.7.1.23). Catalysed by NAD+ kinase: JJJ15_12615.
* Nicotinamide D-ribonucleotide => Nicotinate D-ribonucleotide. Nicotinamide D-ribonucleotide + H2O <=> Nicotinate D-ribonucleotide + Ammonia (R02322, EC 3.5.1.42). Catalysed by nicotinamide-nucleotide amidase: JJJ15_11855.
* Nicotinamide-beta-riboside <=> Nicotinamide. Nicotinamide-beta-riboside + Orthophosphate <=> Nicotinamide + alpha-D-Ribose 1-phosphate (R02294, EC 2.4.2.1). Catalysed by purine-nucleoside phosphorylase: JJJ15_03440, JJJ15_06005; purine-nucleoside phosphorylase: JJJ15_01780.

The pathway described above: Nicotinate and nicotinamide metabolism - Actinomyces sp. HMT897
KEGG pathway acth00760
Class: Metabolism > Metabolism of cofactors and vitamins
